One subsystem of P2_D12 (Mvgnu/glyclact), a genome-scale metabolic model of an organism or community that the file does not name: 14 reactions and 22 genes.
The model file names no subsystems; reactions are grouped by the subsystem or pathway that their identifiers have in BiGG, VMH, KEGG or MetaCyc, so a group may be only a fragment of its pathway.

1. Acetate kinase, EC 2.7.2.1, 2.7.2.15
   Acetate + ATP ⇌ Acetyl phosphate + ADP  (cytosol)
   Genes: JOLBCOOK_01750 or JOLBCOOK_02099

2. Phosphotransacetylase, EC 2.3.1.8
   Acetyl-CoA + Phosphate ⇌ Acetyl phosphate + CoA  (cytosol)
   Genes: JOLBCOOK_02100

3. Acetyl-CoA synthetase, EC 6.2.1.1
   Acetate + ATP + CoA → Acetyl-CoA + AMP + Diphosphate  (cytosol)
   Genes: JOLBCOOK_04427

4. Acetaldehyde dehydrogenase (acetylating), EC 1.2.1.10
   Acetaldehyde + CoA + NAD+ ⇌ Acetyl-CoA + H+ + NADH  (cytosol)
   Genes: JOLBCOOK_00195

5. (S)-Malate:(acceptor) oxidoreductase, EC 1.1.5.4
   FAD + L-Malate → FADH2 + Oxaloacetate  (cytosol)
   Genes: JOLBCOOK_02335

6. Oxaloacetate decarboxylase, EC 1.1.1.38, 1.1.1.40, 4.1.1.3
   H+ + Oxaloacetate → CO2 + Pyruvate  (cytosol)
   Genes: JOLBCOOK_00728

7. D3AIBT
   D-3-Amino-isobutanoate + Pyruvate ⇌ 2-Methyl-3-oxopropanoate + L-Alanine  (cytosol)

8. D-lactate dehydrogenase, EC 1.1.1.28
   D-Lactate + NAD+ ⇌ H+ + NADH + Pyruvate  (cytosol)
   Genes: JOLBCOOK_00601 or JOLBCOOK_02017

9. Pyruvate formate lyase, EC 2.3.1.54
   CoA + Pyruvate → Acetyl-CoA + Formate  (cytosol)
   Genes: JOLBCOOK_01298 or JOLBCOOK_02900 or (JOLBCOOK_00240 and JOLBCOOK_00241) or (JOLBCOOK_01298 and JOLBCOOK_02900) or (JOLBCOOK_02900 and JOLBCOOK_02901) or (JOLBCOOK_03743 and JOLBCOOK_03744) or (JOLBCOOK_01298 and JOLBCOOK_02900 and JOLBCOOK_02901)

10. Pyruvate flavodoxin oxidoreductase, EC 1.2.7.-, 1.2.7.1
   CoA + Flavodoxin (oxidized) - obsolete + H+ + Pyruvate → Acetyl-CoA + CO2 + Flavodoxin (reduced) - obsolete  (cytosol)
   Genes: JOLBCOOK_00612 or (JOLBCOOK_00612 and JOLBCOOK_01004) or (JOLBCOOK_00612 and JOLBCOOK_03988)

11. Pyruvate decarboxylase, EC 4.1.1.1
   H+ + Pyruvate → Acetaldehyde + CO2  (cytosol)
   Genes: JOLBCOOK_04328

12. Alcohol dehydrogenase  reverse rxn  acetaldehyde   ethanol, EC 1.1.1.1, 1.1.1.71
   Acetaldehyde + H+ + NADH ⇌ Ethanol + NAD+  (cytosol)
   Genes: JOLBCOOK_03481

13. Alcohol dehydrogenase (ethanol), EC 1.1.1.1, 1.1.1.71
   Ethanol + NAD+ ⇌ Acetaldehyde + H+ + NADH  (cytosol)
   Genes: JOLBCOOK_00195 or JOLBCOOK_03481 or JOLBCOOK_04255

14. D-Lactaldehyde NAD+ oxidoreductase (glutathione-formylating)
   Reduced glutathione + D-Lactaldehyde + NAD+ ⇌ H+ + (R)-S-Lactoylglutathione + NADH  (cytosol)
   Genes: JOLBCOOK_03481

Subsystem: Pyruvate metabolism